One subsystem of 1655.52 (emmamglass/PATHGENN), a genome-scale metabolic model of Actinomyces naeslundii: 13 reactions and 17 genes.
The model file names no subsystems; reactions are grouped by the subsystem or pathway that their identifiers have in BiGG, VMH, KEGG or MetaCyc, so a group may be only a fragment of its pathway.
The model names genes by KEGG entries, such as sdz:Asd1617_00381. These are probably homologs, not this organism's own genes.

reaction | equation | compartment | EC | gene rule | PMID
(R)-Pantoate:NADP+ 2-oxidoreductase | Pantoate + NADP ⇌ 2-Dehydropantoate + NADPH + H+ | cytosol | 1.1.1.169 | sdz:Asd1617_00381 or llu:AKJ09_00304 or ane:AN27039_2303 or ane:AN27039_2302 | -
3-CH3-2-OXOBUTANOATE-OH-CH3-XFER-RXN | H2O + 3-Methyl-2-oxobutanoate + 5-10-Methylenetetrahydrofolate ⇌ Tetrahydrofolate + 2-Dehydropantoate | cytosol | 2.1.2.11 | aos:AXE84_10375 | -
Acetolactate Synthase | 2 Pyruvate + H+ → ALCTT + CO2 | cytosol | 2.2.1.6 | aos:AXE84_00900 or aos:AXE84_00895 or ane:AN27039_0002 | -
2,3-Dihydroxy-3-Methylbutanoate:Nadp+ Oxidoreductase (Isomerizing) | NADPH + H+ + ALCTT ⇌ NADP + 2,3-Dihydroxy-isovalerate | cytosol | 1.1.1.86 | ane:AN27039_3229 | -
2,3-Dihydroxy-3-methylbutanoate hydro-lyase | 2,3-Dihydroxy-isovalerate → H2O + 3-Methyl-2-oxobutanoate | cytosol | 4.2.1.9 | aos:AXE84_06610 or ane:AN27039_1447 | -
CoA:apo-[acyl-carrier-protein] pantetheinephosphotransferase | apo-ACP + CoA ⇌ Adenosine 3-5-bisphosphate + ACP | cytosol | 2.7.8.-, 2.7.8.7 | ane:AN27039_2646 or ane:AN27039_0260 | -
ATP:pantothenate 4'-phosphotransferase | Pantetheine + ATP ⇌ Phosphopantetheine + ADP + H+ | cytosol | 2.7.1.33, 2.7.1.34 | ane:AN27039_0264 | -
Pantetheine-Phosphate Adenylyltransferase | Phosphopantetheine + ATP → Dephospho-CoA + PPi | cytosol | 2.7.7.3 | ane:AN27039_3046 | -
Dephospho-Coa Kinase | ATP + Dephospho-CoA → ADP + CoA + H+ | cytosol | 2.7.1.24 | ane:AN27039_2770 | -
ATP:pantothenate 4'-phosphotransferase | PAN + ATP ⇌ ADP + H+ + 4-phosphopantothenate | cytosol | 2.7.1.33 | ane:AN27039_0264 | -
(R)-4'-Phosphopantothenate:L-Cysteine Ligase | 4-phosphopantothenate + CTP + L-Cysteine → PPi + CMP + 2 H+ + (R)-4'-Phosphopantothenoyl-L-cysteine | cytosol | 6.3.2.5 | ane:AN27039_2622 | -
N-[(R)-4'-Phosphopantothenoyl]-L-cysteine carboxy-lyase | (R)-4'-Phosphopantothenoyl-L-cysteine + H+ → CO2 + Phosphopantetheine | cytosol | 4.1.1.36 | ane:AN27039_2622 | -
ATP:pantothenate 4'-phosphotransferase | N-Pantothenoylcysteine + ATP ⇌ ADP + H+ + (R)-4'-Phosphopantothenoyl-L-cysteine | cytosol | 2.7.1.33 | ane:AN27039_0264 | -

Subsystem: Pantothenate and CoA biosynthesis